One subsystem of Mergem of iYO844 translated to bigg (mergem v1.1.0) (felipeg210303/B.-subtilis-FBA), a genome-scale metabolic model of Bacillus subtilis subsp. subtilis str. 168: 3 reactions and 2 genes.
The model file names no subsystems; reactions are grouped by the subsystem or pathway that their identifiers have in BiGG, VMH, KEGG or MetaCyc, so a group may be only a fragment of its pathway.

1. FORAMD, EC 3.5.1.49
   Formamide + H2O => Formate + Ammonium  (cytosol)

2. Glutamate synthase (NADPH), EC 1.4.1.13
   2-Oxoglutarate + L-Glutamine + H+ + Nicotinamide adenine dinucleotide phosphate - reduced => 2 L-Glutamate + Nicotinamide adenine dinucleotide phosphate  (cytosol)
   Genes: gltA [BSU18450] and gltB [BSU18440]

3. Ureidoglycolate hydrolase, EC 3.5.3.19, 3.5.1.116
   H2O + 2 H+ + (-)-Ureidoglycolate <=> CO2 + Glyoxylate + 2 Ammonium  (cytosol)

Genes: gltA, gltB

Subsystem: Nitrogen metabolism